Leptolyngbya_sp.O-77 (paromita98/RECONSTRUCTION-OF-GENOME-SCALE-METABOLIC-MODEL): 2-methylcitrate cycle I
Organism: an organism or community that the file does not name
5 reactions and 3 genes.

reaction | equation | compartment | EC | gene rule | PMID
rxn00674_c0: Propanoate:CoA ligase (AMP-forming) | ATP + CoA + Propionate => PPi + H+ + AMP + Propionyl-CoA | cytosol | 6.2.1.17 | NZ_AP017367_1_2776860_2778722 | -
rxn00679_c0: propanoyl-CoA:oxaloacetate C-propanoyltransferase (thioester-hydrolysing, 1-carboxyethyl-forming) | H2O + Oxaloacetate + Propionyl-CoA => H+ + CoA + 2-Methylcitrate | cytosol | 2.3.3.5, 4.1.3.31 | NZ_AP017367_1_415757_414648 | -
rxn00986_c0: ATP:propanoate adenylyltransferase | ATP + Propionate => PPi + Propionyladenylate | cytosol | 6.2.1.17 | NZ_AP017367_1_2776860_2778722 | -
rxn00675_c0: Propionyladenylate:CoA propionyltransferase | CoA + Propionyladenylate => H+ + AMP + Propionyl-CoA | cytosol | 6.2.1.17 | NZ_AP017367_1_2776860_2778722 | -
rxn03061_c0: (2S,3R)-3-Hydroxybutane-1,2,3-tricarboxylate hydro-lyase | Methylisocitrate <=> H2O + cis-2-Methylaconitate | cytosol | 4.2.1.99 | NZ_AP017367_1_398996_396423 | -

Genes: NZ_AP017367_1_2776860_2778722, NZ_AP017367_1_415757_414648, NZ_AP017367_1_398996_396423